Degradation of aromatic compounds - Desulfuromonas sp. DDH964
KEGG pathway deu01220
Organism: Desulfuromonas sp. DDH964 (Prokaryotes > Bacteria > Thermodesulfobacteriota > Desulfuromonas)
Derived from the reference map by orthology, which does not show that the pathway is active here.
Class: Pathway map

Microorganisms are known to be capable of degrading diverse chemical substances including man-made chemicals in the environment that are mostly aromatic compounds. This diagram illustrates combination patterns of reaction modules for biodegradation of aromatic compounds, consisting of three main types of ring dihydroxylation modules, followed by meta- or ortho-cleavage modules, together with an optional preprocessing module for converting methyl group to carboxyl group on the aromatic ring.

Reactions:
- 2-Hydroxymuconate <=> gamma-Oxalocrotonate (R03966, EC 5.3.2.6). Catalysed by 4-oxalocrotonate tautomerase: DBW_1337, DBW_1563, DBW_1584.
- 2-Hydroxy-5-methyl-cis,cis-muconate <=> 2-Oxo-5-methyl-cis-muconate (R05389, EC 5.3.2.6). Catalysed by 4-oxalocrotonate tautomerase: DBW_1337, DBW_1563, DBW_1584.
- Phenol => 4-Hydroxybenzoate. 4-Hydroxybenzoate <=> Phenol + CO2 (R01238, EC 4.1.1.61). Catalysed by flavin prenyltransferase: DBW_0509.
- 1-Hydroxymethylnaphthalene => 1-Naphthaldehyde. 1-Hydroxymethylnaphthalene + NAD+ <=> 1-Naphthaldehyde + NADH + H+ (R06917, EC 1.1.1.1). Catalysed by alcohol dehydrogenase, propanol-preferring: DBW_0860.
- (2-Naphthyl)methanol => 2-Naphthaldehyde. (2-Naphthyl)methanol + NAD+ <=> 2-Naphthaldehyde + NADH + H+ (R06927, EC 1.1.1.1). Catalysed by alcohol dehydrogenase, propanol-preferring: DBW_0860.
